A KEGG organism pathway
Organism: Flavobacterium sp. YJ01 (Prokaryotes > Bacteria > Bacteroidota > Flavobacterium)
Derived from the reference map by orthology, which does not show that the pathway is active here.
Only part of this genome's gene assignments is listed here.

Reactions:
  Acetyl-[acyl-carrier protein] + Malonyl-[acyl-carrier protein] => Acetoacetyl-[acp]. Acetyl-[acyl-carrier protein] + Malonyl-[acyl-carrier protein] <=> Acetoacetyl-[acp] + CO2 + Acyl-carrier protein (R04355, EC 2.3.1.179, 2.3.1.41). Catalysed by 3-oxoacyl-[acyl-carrier-protein] synthase I: P0R33_12300, P0R33_12365, P0R33_12390; 3-oxoacyl-[acyl-carrier-protein] synthase II: fabF (P0R33_12100).
  Butyryl-[acp] + Malonyl-[acyl-carrier protein] => 3-Oxohexanoyl-[acp]. Butyryl-[acp] + Malonyl-[acyl-carrier protein] <=> 3-Oxohexanoyl-[acp] + CO2 + Acyl-carrier protein (R04952, EC 2.3.1.179, 2.3.1.41). Catalysed by 3-oxoacyl-[acyl-carrier-protein] synthase I: P0R33_12300, P0R33_12365, P0R33_12390; 3-oxoacyl-[acyl-carrier-protein] synthase II: fabF.
  Hexanoyl-[acp] + Malonyl-[acyl-carrier protein] => 3-Oxooctanoyl-[acp]. Hexanoyl-[acp] + Malonyl-[acyl-carrier protein] <=> 3-Oxooctanoyl-[acp] + CO2 + Acyl-carrier protein (R04957, EC 2.3.1.179, 2.3.1.41). Catalysed by 3-oxoacyl-[acyl-carrier-protein] synthase I: P0R33_12300, P0R33_12365, P0R33_12390; 3-oxoacyl-[acyl-carrier-protein] synthase II: fabF.
  Octanoyl-[acp] + Malonyl-[acyl-carrier protein] => 3-Oxodecanoyl-[acp]. Octanoyl-[acp] + Malonyl-[acyl-carrier protein] <=> 3-Oxodecanoyl-[acp] + CO2 + Acyl-carrier protein (R04960, EC 2.3.1.179, 2.3.1.41). Catalysed by 3-oxoacyl-[acyl-carrier-protein] synthase I: P0R33_12300, P0R33_12365, P0R33_12390; 3-oxoacyl-[acyl-carrier-protein] synthase II: fabF.
  Decanoyl-[acp] + Malonyl-[acyl-carrier protein] => 3-Oxododecanoyl-[acp]. Decanoyl-[acp] + Malonyl-[acyl-carrier protein] <=> 3-Oxododecanoyl-[acp] + CO2 + Acyl-carrier protein (R04963, EC 2.3.1.179, 2.3.1.41). Catalysed by 3-oxoacyl-[acyl-carrier-protein] synthase I: P0R33_12300, P0R33_12365, P0R33_12390; 3-oxoacyl-[acyl-carrier-protein] synthase II: fabF.
  Dodecanoyl-[acyl-carrier protein] + Malonyl-[acyl-carrier protein] => 3-Oxotetradecanoyl-[acp]. Dodecanoyl-[acyl-carrier protein] + Malonyl-[acyl-carrier protein] <=> 3-Oxotetradecanoyl-[acp] + CO2 + Acyl-carrier protein (R04726, EC 2.3.1.179, 2.3.1.41). Catalysed by 3-oxoacyl-[acyl-carrier-protein] synthase I: P0R33_12300, P0R33_12365, P0R33_12390; 3-oxoacyl-[acyl-carrier-protein] synthase II: fabF.
  Tetradecanoyl-[acp] + Malonyl-[acyl-carrier protein] => 3-Oxohexadecanoyl-[acp]. Tetradecanoyl-[acp] + Malonyl-[acyl-carrier protein] <=> 3-Oxohexadecanoyl-[acp] + CO2 + Acyl-carrier protein (R04968, EC 2.3.1.179, 2.3.1.41). Catalysed by 3-oxoacyl-[acyl-carrier-protein] synthase I: P0R33_12300, P0R33_12365, P0R33_12390; 3-oxoacyl-[acyl-carrier-protein] synthase II: fabF.
  Acetyl-CoA <=> Malonyl-CoA. ATP + Acetyl-CoA + HCO3- <=> ADP + Orthophosphate + Malonyl-CoA (R00742, EC 6.4.1.2). Catalysed by acetyl-CoA carboxylase, biotin carboxylase subunit: accC (P0R33_14455); acetyl-CoA carboxylase carboxyl transferase subunit beta: accD (P0R33_10490); acetyl-CoA carboxylase biotin carboxyl carrier protein: accB (P0R33_14450).
  Acyl-[acyl-carrier protein] + Malonyl-[acyl-carrier protein] => 3-Oxoacyl-[acyl-carrier protein]. Acyl-[acyl-carrier protein] + Malonyl-[acyl-carrier protein] <=> 3-Oxoacyl-[acyl-carrier protein] + CO2 + Acyl-carrier protein (R02768, EC 2.3.1.179, 2.3.1.41). Catalysed by 3-oxoacyl-[acyl-carrier-protein] synthase I: P0R33_12300, P0R33_12365, P0R33_12390; 3-oxoacyl-[acyl-carrier-protein] synthase II: fabF.
  Hexadecanoyl-[acp] + Malonyl-[acyl-carrier protein] => 3-Oxostearoyl-[acp]. Hexadecanoyl-[acp] + Malonyl-[acyl-carrier protein] <=> 3-Oxostearoyl-[acp] + Acyl-carrier protein + CO2 (R07762, EC 2.3.1.179, 2.3.1.41). Catalysed by 3-oxoacyl-[acyl-carrier-protein] synthase I: P0R33_12300, P0R33_12365, P0R33_12390; 3-oxoacyl-[acyl-carrier-protein] synthase II: fabF.

This pathway is Fatty acid biosynthesis - Flavobacterium sp. YJ01.
KEGG pathway fly00061
Class: Metabolism > Lipid metabolism

Modules complete in this genome:
  Fatty acid biosynthesis, elongation (M00083)
